KBase model GCF_000209675.1: Pentose and glucuronate interconversions
Organism: Gallibacterium anatis UMN179
8 reactions and 7 genes.
The model file names no subsystems; reactions are grouped by the subsystem or pathway that their identifiers have in BiGG, VMH, KEGG or MetaCyc, so a group may be only a fragment of its pathway.

1. D-xylose aldose-ketose-isomerase, EC 5.3.1.5
   Xylose <-> D-Lyxulose  (cytosol)
   Genes: UMN179_RS02820

2. ATP:D-xylulose 5-phosphotransferase, EC 2.7.1.17
   ATP + D-Lyxulose <-> ADP + H+ + D-Xylulose5-phosphate  (cytosol)
   Genes: UMN179_RS02815

3. UTP:alpha-D-glucose-1-phosphate uridylyltransferase, EC 2.7.7.9
   UTP + Glucose-1-phosphate <-> PPi + UDP-glucose  (cytosol)
   Genes: UMN179_RS07965

4. D-Galacturonate aldose-ketose-isomerase, EC 5.3.1.12
   D-Galacturonate <-> D-Tagaturonate  (cytosol)
   Genes: UMN179_RS08940

5. D-Altronate:NAD+ 3-oxidoreductase, EC 1.1.1.58
   NAD + D-Altronate <-> NADH + H+ + D-Tagaturonate  (cytosol)
   Genes: UMN179_RS02420

6. D-Mannonate:NAD+ 5-oxidoreductase, EC 1.1.1.57
   NAD + D-Mannonate <-> NADH + H+ + D-Fructuronate  (cytosol)
   Genes: UMN179_RS08945

7. D-glucuronate aldose-ketose-isomerase, EC 5.3.1.12
   Glucuronate <-> D-Fructuronate  (cytosol)
   Genes: UMN179_RS08940

8. D-mannonate hydro-lyase, EC 4.2.1.8
   D-Mannonate -> H2O + 2-keto-3-deoxygluconate  (cytosol)
   Genes: UMN179_RS08975